BR_LR (itsamit/BovineGut): Reactions with no subsystem (part 5 of 5)
Organism: an organism or community that the file does not name
726 reactions and 376 genes.

586. S-Methyl-3-phospho-1-thio-D-glycerate phosphohydrolase (rxn03002_c0lr), EC 3.1.3.14
   S-Methyl-3-phospho-1-thio-D-glycerate + H2O <-> S-Methyl-1-thio-D-glycerate + Phosphate + H+  (c0lr)
   Genes: fig|6666666.1104740.peg.1502

587. Lysolecithin 2,3-acylmutase (rxn02391_c0lr), EC 5.4.1.1
   3-Lysolecithin <-> 2-Lysolecithin  (c0lr)
   Genes: fig|6666666.1104740.peg.989 or fig|6666666.1104740.peg.2071

588. Lysophospholipase L2 (2-acylglycerophosphotidate, n-C14:1) (rxn08819_c0lr), EC 3.1.1.5
   2-tetradec-7-enoyl-sn-glycerol 3-phosphate + H2O -> 2 H+ + Glycerol-3-phosphate + tetradecenoate  (c0lr)
   Genes: fig|6666666.1104740.peg.1607

589. diacylglycerol kinase (n-C12:0) (rxn08294_c0lr), EC 2.7.1.107
   1,2-Diacyl-sn-glycerol didodecanoyl + ATP <-> ADP + 1,2-didodecanoyl-sn-glycerol 3-phosphate  (c0lr)
   Genes: fig|6666666.1104740.peg.822

590. CDP-diacylglycerol synthetase (n-C12:0) (rxn08306_c0lr), EC 2.7.7.41
   1,2-didodecanoyl-sn-glycerol 3-phosphate + CTP <-> CDP-1,2-didodecanoylglycerol + PPi + H+  (c0lr)
   Genes: fig|6666666.1104740.peg.1240

591. Phosphatidylserine syntase (n-C12:0) (rxn09205_c0lr), EC 2.7.8.8
   L-Serine + CDP-1,2-didodecanoylglycerol -> CMP + 2 H+ + phosphatidylserine didodecanoyl  (c0lr)
   Genes: fig|6666666.1104740.peg.1845

592. Phosphatidylserine decarboxylase (n-C12:0) (rxn09197_c0lr), EC 4.1.1.65
   phosphatidylserine didodecanoyl + 2 H+ <-> phosphatidylethanolamine didodecanoyl + CO2  (c0lr)
   Genes: fig|6666666.1104740.peg.1846

593. glucosyltransferase III (LPS core synthesis) (rxn08620_c0lr)
   glucosyl-galactosyl-glucosyl-inner core oligosaccharide lipid A + UDP-glucose <-> glucosyl-glucosyl-galactosyl-glucosyl-inner core oligosaccharide lipid A + UDP  (c0lr)
   Genes: fig|6666666.1104740.peg.352

594. 6 phospho beta D glucosyl 1 4 D glucose 6 phosphoglucohydrolase (rxn00608_c0lr), EC 3.2.1.86
   cellobiose 6-phoshate + H2O -> D-Glucose + D-glucose-6-phosphate  (c0lr)
   Genes: fig|6666666.1104740.peg.175 or fig|6666666.1104740.peg.407 or fig|6666666.1104740.peg.371 or fig|6666666.1104740.peg.1760 or fig|6666666.1104740.peg.175 or fig|6666666.1104740.peg.407 or fig|6666666.1104740.peg.371 or fig|6666666.1104740.peg.1760

595. 8-methyl-trans-non-2-enoyl-ACP:NAD+ oxidoreductase (A-specific) (rxn05447_c0lr), EC 1.3.1.0
   8-methyl-trans-non-2-enoyl-ACP + NADH + H+ -> 8-methyl-nonanoyl-ACP + NAD  (c0lr)
   Genes: fig|6666666.1104740.peg.1453

596. 8-methyl-nonanoyl-ACP:malonyl-[acyl-carrier-protein] C-acyltransferase (decarboxylating) (rxn05421_c0lr), EC 2.3.1.0
   Malonyl-acyl-carrierprotein- + 8-methyl-nonanoyl-ACP -> 10-methyl-3-oxo-undecanoyl-ACP + CO2 + ACP  (c0lr)
   Genes: (fig|6666666.1104740.peg.1459) and (fig|6666666.1104740.peg.491 or fig|6666666.1104740.peg.1463)

597. Undecaprenyl-diphospho-N-acetylmuramoyl-(N-acetylglucosamine)- (rxn03409_c0lr), EC 6.3.1.2
   ATP + NH3 + Undecaprenyl-diphospho-N-acetylmuramoyl--N-acetylglucosamine-L-ala-D-glu-meso-2-6-diaminopimeloyl-D-ala-D-ala -> Undecaprenyl-diphospho-N-acetylmuramoyl-(N-acetylglucosamine)-L-alanyl-D-glutaminyl-meso-2,6-diaminopimeloyl-D-alanyl-D-alanine + ADP + Phosphate + H+  (c0lr)
   Genes: fig|6666666.1104740.peg.2209

598. adenylate kinase (Inorganic triphosphate) (rxn10052_c0lr)
   AMP + Triphosphate <-> ADP + PPi  (c0lr)
   Genes: fig|6666666.1104740.peg.1587

599. rxn04133 (rxn04133_c0lr)
   H2O + 5-Hydroxyisourate -> CO2 + H+ + Allantoin  (c0lr)
   Genes: unknown gene

600. Acetamide amidohydrolase (rxn00231_c0lr), EC 3.5.1.4
   Acetamide + H2O -> NH3 + Acetate  (c0lr)
   Genes: fig|6666666.1104740.peg.418

601. hydrogen peroxide reductase (thioredoxin) (rxn09296_c0lr), EC 1.11.1.-
   H2O2 + trdrd -> 2 H2O + trdox  (c0lr)
   Genes: fig|6666666.1104740.peg.1763 or fig|6666666.1104740.peg.1439 or fig|6666666.1104740.peg.1391

602. trans-Octodec-2-enoyl-ACP:NAD+ oxidoreductase (A-specific) (rxn05464_c0lr), EC 1.3.1.0
   trans-Octodec-2-enoyl-ACP + NADH + H+ -> NAD + Octodecanoyl-ACP  (c0lr)
   Genes: fig|6666666.1104740.peg.1453

603. isotetradecanoyl-Diacylglycerol kinase (rxn10255_c0lr), EC 2.7.1.107
   1,2-Diisotetradecanoyl-sn-glycerol + ATP <-> ADP + 1,2-diisotetradecanoyl-sn-glycerol 3-phosphate  (c0lr)
   Genes: fig|6666666.1104740.peg.822

604. isotetradecanoyl-phosphatidate cytidylyltransferase (rxn10222_c0lr), EC 2.7.7.41
   1,2-diisotetradecanoyl-sn-glycerol 3-phosphate + CTP <-> PPi + H+ + CDP-1,2-diisotetradecanoylglycerol  (c0lr)
   Genes: fig|6666666.1104740.peg.1240

605. isotetradecanoyl-CDPdiacylglycerol-serine O-phosphatidyltransferase (rxn10228_c0lr), EC 2.7.8.8
   CDP-1,2-diisotetradecanoylglycerol + L-Serine -> Diisotetradecanoylphosphatidylserine + CMP + 2 H+  (c0lr)
   Genes: fig|6666666.1104740.peg.1845

606. isotetradecanoyl-phosphatidylserine decarboxylase (rxn10234_c0lr), EC 4.1.1.65
   2 H+ + Diisotetradecanoylphosphatidylserine <-> Diisotetradecanoylphosphatidylethanolamine + CO2  (c0lr)
   Genes: fig|6666666.1104740.peg.1846

607. diacylglycerol kinase (n-C14:0) (rxn08295_c0lr), EC 2.7.1.107
   1,2-Diacyl-sn-glycerol ditetradecanoyl + ATP <-> ADP + 1,2-ditetradecanoyl-sn-glycerol 3-phosphate  (c0lr)
   Genes: fig|6666666.1104740.peg.822

608. CDP-diacylglycerol synthetase (n-C14:0) (rxn08307_c0lr), EC 2.7.7.41
   1,2-ditetradecanoyl-sn-glycerol 3-phosphate + CTP <-> PPi + H+ + CDP-1,2-ditetradecanoylglycerol  (c0lr)
   Genes: fig|6666666.1104740.peg.1240

609. Phosphatidylserine syntase (n-C14:0) (rxn09206_c0lr), EC 2.7.8.8
   CDP-1,2-ditetradecanoylglycerol + L-Serine -> phosphatidylserine ditetradecanoyl + CMP + 2 H+  (c0lr)
   Genes: fig|6666666.1104740.peg.1845

610. Phosphatidylserine decarboxylase (n-C14:0) (rxn09198_c0lr), EC 4.1.1.65
   2 H+ + phosphatidylserine ditetradecanoyl <-> phosphatidylethanolamine ditetradecanoyl + CO2  (c0lr)
   Genes: fig|6666666.1104740.peg.1846

611. 2 dehydropantoate formaldehyde lyase 3 methyl 2 oxobutanoate forming (rxn00905_c0lr), EC 2.1.2.11, 4.1.2.12
   2-Dehydropantoate <-> Formaldehyde + 3-Methyl-2-oxobutanoate  (c0lr)
   Genes: fig|6666666.1104740.peg.1016

612. formaldehyde:NAD+ oxidoreductase (mycothiol-formylating) (rxn03618_c0lr), EC 1.2.1.-, 1.2.1.66
   Formaldehyde + Mycothiol + NAD <-> S-Formylmycothiol + NADH + H+  (c0lr)
   Genes: fig|6666666.1104740.peg.1033

613. diacylglycerol kinase (n-C16:1) (rxn08298_c0lr), EC 2.7.1.107
   1,2-Diacyl-sn-glycerol dihexadec-9-enoyl + ATP <-> ADP + 1,2-dihexadec-9-enoyl-sn-glycerol 3-phosphate  (c0lr)
   Genes: fig|6666666.1104740.peg.822

614. CDP-diacylglycerol synthetase (n-C16:1) (rxn08310_c0lr), EC 2.7.7.41
   1,2-dihexadec-9-enoyl-sn-glycerol 3-phosphate + CTP <-> PPi + H+ + CDP-1,2-dihexadec-9-enoylglycerol  (c0lr)
   Genes: fig|6666666.1104740.peg.1240

615. Phosphatidylserine syntase (n-C16:1) (rxn09209_c0lr), EC 2.7.8.8
   CDP-1,2-dihexadec-9-enoylglycerol + L-Serine -> phosphatidylserine dihexadec-9-enoyl + CMP + 2 H+  (c0lr)
   Genes: fig|6666666.1104740.peg.1845

616. Phosphatidylserine decarboxylase (n-C16:1) (rxn09201_c0lr), EC 4.1.1.65
   2 H+ + phosphatidylserine dihexadec-9-enoyl <-> phosphatidylethanolamine dihexadec-9enoyl + CO2  (c0lr)
   Genes: fig|6666666.1104740.peg.1846

617. TECA4S (rxn10197_c0lr)
   H2O + 30 UDP-N-acetyl-D-galactosamine + 30 UDP-glucose -> tcam + 30 UDP + 30 UMP + 30 H+  (c0lr)
   Genes: unknown gene

618. 2-octaprenyl-6-methoxyphenol hydroxylase (rxn12224_c0lr)
   2-Octaprenyl-6-methoxyphenol + O2 -> 2-Octaprenyl-6-methoxy-1,4-benzoquinone + H2O  (c0lr)
   Genes: unknown gene

619. trans-hexaprenyltranstransferase (rxn03891_c0lr), EC 2.5.1.-, 2.5.1.30
   all-trans-Hexaprenyl diphosphate + Isopentenyldiphosphate -> PPi + all-trans-Heptaprenyl diphosphate + H+  (c0lr)
   Genes: unknown gene

620. rxn12008 (rxn12008_c0lr), EC 2.5.1.-
   all-trans-Heptaprenyl diphosphate + Isopentenyldiphosphate -> PPi + H+ + Farnesylfarnesylgeraniol  (c0lr)
   Genes: unknown gene

621. 2-octaprenylphenol hydroxylase (rxn12225_c0lr)
   2 2-Octaprenylphenol + O2 -> 2 2-Octaprenyl-6-hydroxyphenol  (c0lr)
   Genes: unknown gene

622. Adenosine 3 5 bisphosphate 3 phosphohydrolase (rxn00137_c0lr), EC 3.1.3.7
   Adenosine 3-5-bisphosphate + H2O -> Phosphate + AMP  (c0lr)
   Genes: unknown gene

623. anteisoheptadecanoyl-UDP-glucosyltransferase (monoglucosyl) (rxn10284_c0lr)
   1,2-Dianteisoheptadecanoyl-sn-glycerol + UDP-glucose -> Monoglucosyl-1,2 dianteisoheptadecanoylglycerol + UDP  (c0lr)
   Genes: unknown gene

624. anteisoheptadecanoyl-UDP-glucosyltransferase (diglucosyl) (rxn10275_c0lr)
   Monoglucosyl-1,2 dianteisoheptadecanoylglycerol + UDP-glucose -> Diglucosyl-1,2 dianteisoheptadecanoylglycerol + UDP  (c0lr)
   Genes: unknown gene

625. anteisoheptadecanoyl-lipoteichoic acid synthesis (n=24), linked, unsubstituted (rxn10293_c0lr), EC 2.7.8.12
   24 CDPglycerol + Diglucosyl-1,2 dianteisoheptadecanoylglycerol -> 24 CMP + Anteisoheptadecanoyllipoteichoic acid (n=24), linked, unsubstituted + 24 H+  (c0lr)
   Genes: unknown gene

626. anteisoheptadecanoyl-lipoteichoic acid synthesis (n=24), unlinked, D-alanine substituted (rxn10320_c0lr)
   Anteisoheptadecanoyllipoteichoic acid (n=24), linked, unsubstituted + 24 ATP + 24 D-Alanine -> Anteisoheptadecanoyllipoteichoic acid (n=24), linked, D-alanine substituted + 24 PPi + 24 AMP + 48 H+  (c0lr)
   Genes: fig|6666666.1104740.peg.1780

627. anteisoheptadecanoyl-lipoteichoic acid synthesis (n=24), linked, N-acetylglucosamine substituted (rxn10311_c0lr), EC 2.7.8.-
   Anteisoheptadecanoyllipoteichoic acid (n=24), linked, unsubstituted + 24 UDP-N-acetylglucosamine -> Anteisoheptadecanoyllipoteichoic acid (n=24), linked, N-acetyl-D-glucosamine + 24 UDP  (c0lr)
   Genes: unknown gene

628. anteisoheptadecanoyl-lipoteichoic acid synthesis (n=24), linked, glucose substituted (rxn10302_c0lr), EC 2.4.1.52
   24 UDP-glucose + Anteisoheptadecanoyllipoteichoic acid (n=24), linked, unsubstituted -> Anteisoheptadecanoyllipoteichoic acid (n=24), linked, glucose substituted + 24 UDP  (c0lr)
   Genes: unknown gene

629. isoheptadecanoyl-UDP-glucosyltransferase (monoglucosyl) (rxn10283_c0lr)
   1,2-Diisoheptadecanoyl-sn-glycerol + UDP-glucose -> Monoglucosyl-1,2 diisoheptadecanoylglycerol + UDP  (c0lr)
   Genes: unknown gene

630. isoheptadecanoyl-UDP-glucosyltransferase (diglucosyl) (rxn10274_c0lr)
   Monoglucosyl-1,2 diisoheptadecanoylglycerol + UDP-glucose -> Diglucosyl-1,2 diisoheptadecanoylglycerol + UDP  (c0lr)
   Genes: unknown gene

631. isoheptadecanoyl-lipoteichoic acid synthesis (n=24), linked, unsubstituted (rxn10292_c0lr), EC 2.7.8.12
   Diglucosyl-1,2 diisoheptadecanoylglycerol + 24 CDPglycerol -> 24 H+ + Isoheptadecanoyllipoteichoic acid (n=24), linked, unsubstituted + 24 CMP  (c0lr)
   Genes: unknown gene

632. isoheptadecanoyl-lipoteichoic acid synthesis (n=24), unlinked, D-alanine substituted (rxn10319_c0lr)
   Isoheptadecanoyllipoteichoic acid (n=24), linked, unsubstituted + 24 ATP + 24 D-Alanine -> Isoheptadecanoyllipoteichoic acid (n=24), linked, D-alanine substituted + 24 PPi + 24 AMP + 48 H+  (c0lr)
   Genes: fig|6666666.1104740.peg.1780

633. isoheptadecanoyl-lipoteichoic acid synthesis (n=24), linked, N-acetylglucosamine substituted (rxn10310_c0lr), EC 2.7.8.-
   Isoheptadecanoyllipoteichoic acid (n=24), linked, unsubstituted + 24 UDP-N-acetylglucosamine -> Isoheptadecanoyllipoteichoic acid (n=24), linked, N-acetyl-D-glucosamine + 24 UDP  (c0lr)
   Genes: unknown gene

634. isoheptadecanoyl-lipoteichoic acid synthesis (n=24), linked, glucose substituted (rxn10301_c0lr), EC 2.4.1.52
   Isoheptadecanoyllipoteichoic acid (n=24), linked, unsubstituted + 24 UDP-glucose -> Isoheptadecanoyllipoteichoic acid (n=24), linked, glucose substituted + 24 UDP  (c0lr)
   Genes: unknown gene

635. CDP-glycerol:poly(glycerophosphate) glycerophosphotransferase (rxn10192_c0lr), EC 2.7.8.12
   N-Acetyl-beta-D-mannosaminyl-1,4-N-acetyl-D- glucosaminyldiphosphoundecaprenol + 45 CDPglycerol -> Prenol-45n teichoic acid + 45 H+ + 45 CMP  (c0lr)
   Genes: unknown gene

636. D-alanine-poly(phosphoribitol) ligase (rxn10191_c0lr), EC 6.1.1.13
   Prenol-45n teichoic acid + 45 ATP + 45 D-Alanine -> Prenol-45n teichoic acid-alanine substituted + 45 PPi + 45 AMP + 90 H+  (c0lr)
   Genes: (fig|6666666.1104740.peg.1782) and unknown gene and (fig|6666666.1104740.peg.1783) and (fig|6666666.1104740.peg.1780)

637. Poly(glycerol-phosphate) alpha-glucosyltransferase (rxn10193_c0lr), EC 2.4.1.52
   45 UDP-glucose + Prenol-45n teichoic acid -> 45 UDP + Prenol-45n teichoic acid-glucose substituted  (c0lr)
   Genes: unknown gene

638. stearoyl-UDP-glucosyltransferase (monoglucosyl) (rxn10282_c0lr)
   1,2-Diacyl-sn-glycerol dioctadecanoyl + UDP-glucose -> Monoglucosyl-1,2 distearoylglycerol + UDP  (c0lr)
   Genes: unknown gene

639. stearoyl-UDP-glucosyltransferase (diglucosyl) (rxn10273_c0lr)
   Monoglucosyl-1,2 distearoylglycerol + UDP-glucose -> Diglucosyl-1,2 distearoylglycerol + UDP  (c0lr)
   Genes: unknown gene

640. stearoyl-lipoteichoic acid synthesis (n=24), linked, unsubstituted (rxn10291_c0lr), EC 2.7.8.12
   24 CDPglycerol + Diglucosyl-1,2 distearoylglycerol -> 24 CMP + 24 H+ + Stearoyllipoteichoic acid (n=24), linked, unsubstituted  (c0lr)
   Genes: unknown gene

641. stearoyl-lipoteichoic acid synthesis (n=24), unlinked, D-alanine substituted (rxn10318_c0lr)
   Stearoyllipoteichoic acid (n=24), linked, unsubstituted + 24 ATP + 24 D-Alanine -> Stearoyllipoteichoic acid (n=24), linked, D-alanine substituted + 24 PPi + 24 AMP + 48 H+  (c0lr)
   Genes: fig|6666666.1104740.peg.1780

642. stearoyl-lipoteichoic acid synthesis (n=24), linked, glucose substituted (rxn10300_c0lr), EC 2.4.1.52
   24 UDP-glucose + Stearoyllipoteichoic acid (n=24), linked, unsubstituted -> Stearoyllipoteichoic acid (n=24), linked, glucose substituted + 24 UDP  (c0lr)
   Genes: unknown gene

643. stearoyl-lipoteichoic acid synthesis (n=24), linked, N-acetylglucosamine substituted (rxn10309_c0lr), EC 2.7.8.-
   Stearoyllipoteichoic acid (n=24), linked, unsubstituted + 24 UDP-N-acetylglucosamine -> Stearoyllipoteichoic acid (n=24), linked, N-acetyl-D-glucosamine + 24 UDP  (c0lr)
   Genes: unknown gene

644. cpd00239[b] exchange (EX_cpd00239_b)
   <-> H2S  (extracellular space)

645. 3-isopropylmalate dehydratase (rxn12193_c0lr), EC 4.2.1.33
   2-Isopropylmalate <-> 3-Isopropylmalate  (c0lr)

646. 3-isopropylmalate dehydrogenase (rxn11245_c0lr), EC 1.1.1.85
   NAD + 3-Isopropylmalate -> NADH + CO2 + 4MOP  (c0lr)

647. protoporphyrinogen oxidase (anaerobic) (rxn09180_c0lr), EC 1.3.3.4
   3 Fumarate + ProtoporphyrinogenIX <-> 3 Succinate + Protoporphyrin  (c0lr)

648. cellulosebreakdown1 (rxn_Endglu_c0lr)
   Cellulose + H2O -> Cellodextrin  (extracellular space)
   Genes: celZ

649. Malonyl-CoA:anthranilate N-malonyltransferase (rxn00730_c0br), EC 2.3.1.113
   Anthranilate + Malonyl-CoA <-> N-Malonylanthranilate + CoA  (c0br)
   Genes: fig|6666666.1104739.peg.686

650. S Adenosyl L methionine tRNA uridine 3 3 amino 3 carboxypropyltransferase (rxn06297_c0br), EC 2.5.1.25
   S-Adenosyl-L-methionine + tRNA uridine <-> tRNA 3-(3-amino-3-carboxypropyl)-uridine + 2 H+ + 5-Methylthioadenosine  (c0br)
   Genes: fig|6666666.1104739.peg.484

651. Methyltransferase (rxn11944_c0br), EC 2.1.1.-
   S-Adenosyl-homocysteine + 5-Methyltetrahydropteroyltri-L-glutamate + H+ <-> Tetrahydropteroyltri-L-glutamate + S-Adenosyl-L-methionine  (c0br)
   Genes: fig|6666666.1104739.peg.233

652. S adenosyl L methionine E prop 1 ene 1 2 3 tricarboxylate 2 O methyltransferase (rxn04016_c0br), EC 2.1.1.144
   trans-Aconitate + S-Adenosyl-L-methionine <-> (E)-3-(Methoxycarbonyl)pent-2-enedioate + S-Adenosyl-homocysteine  (c0br)
   Genes: fig|6666666.1104739.peg.97

653. S-adenosylmethione:2-demthylmenaquinone methyltransferase (menaquinone 7) (rxn13661_c0br)
   H+ + S-Adenosyl-homocysteine + Menaquinone 7 -> 2dmmq7 + S-Adenosyl-L-methionine  (c0br)
   Genes: unknown gene

654. S-adenosylmethione:2-demethylmenaquinone methyltransferase (rxn10094_c0br)
   2-Demethylmenaquinone 8 + S-Adenosyl-L-methionine -> S-Adenosyl-homocysteine + H+ + Menaquinone 8  (c0br)
   Genes: unknown gene

655. fumarate reductase (rxn08527_c0br), EC 1.3.99.1
   Menaquinol 8 + Fumarate <-> Menaquinone 8 + Succinate  (c0br)
   Genes: fig|6666666.1104739.peg.5 or ((fig|6666666.1104739.peg.5) and (fig|6666666.1104739.peg.4))

656. fumarate reductase (rxn08528_c0br), EC 1.3.99.1
   2-Demethylmenaquinol 8 + Fumarate <-> 2-Demethylmenaquinone 8 + Succinate  (c0br)
   Genes: fig|6666666.1104739.peg.5 or ((fig|6666666.1104739.peg.4) and (fig|6666666.1104739.peg.5))

657. protoporphyrinogen oxidase (anaerobic) (rxn09180_c0br), EC 1.3.3.4
   Protoporphyrin + 3 Succinate <-> 3 Fumarate + ProtoporphyrinogenIX  (c0br)
   Genes: unknown gene

658. L-Lactate dehydrogenase (menaquinone) (rxn08793_c0br), EC 1.1.2.3
   L-Lactate + Menaquinone 8 -> Pyruvate + Menaquinol 8  (c0br)
   Genes: fig|6666666.1104739.peg.590

659. 1 4 dihydroxy 2 naphthoate octaprenyltransferase (rxn05267_c0br)
   CO2 + PPi + 2dmmq7 + NADH + H+ -> 1-4-Dihydroxy-2-naphthoate + all-trans-Heptaprenyl diphosphate + NAD  (c0br)
   Genes: unknown gene

660. O-Succinylbenzoyl-CoA 1,4-dihydroxy-2-naphthoate-lyase (rxn02898_c0br), EC 4.1.3.36
   CoA + 1-4-Dihydroxy-2-naphthoate -> Succinylbenzoyl-CoA  (c0br)
   Genes: unknown gene

661. rxn12008 (rxn12008_c0br), EC 2.5.1.-
   Isopentenyldiphosphate + all-trans-Heptaprenyl diphosphate -> H+ + Farnesylfarnesylgeraniol + PPi  (c0br)
   Genes: unknown gene

662. biotin-carboxyl-carrier-protein:carbon-dioxide ligase (ADP-forming) (rxn06672_c0br), EC 6.3.4.14
   H2CO3 + Holo-[carboxylase] + ATP <-> Carboxybiotin-carboxyl-carrier protein + ADP + Phosphate + H+  (c0br)
   Genes: unknown genes and (fig|6666666.1104739.peg.1711 or fig|6666666.1104739.peg.1860) and (fig|6666666.1104739.peg.1860 or fig|6666666.1104739.peg.1711)

663. Acetyl-CoA:carbon-dioxide ligase (ADP-forming) (rxn06673_c0br), EC 6.4.1.2
   Acetyl-CoA + Carboxybiotin-carboxyl-carrier protein -> Malonyl-CoA + Holo-[carboxylase]  (c0br)
   Genes: (fig|6666666.1104739.peg.1712) and (fig|6666666.1104739.peg.1712)

664. 13-methyl-3-oxo-tetra-decanoyl-ACP:NADP+ oxidoreductase (rxn05401_c0br), EC 1.1.1.0
   13-methyl-3-oxo-tetra-decanoyl-ACP + NADPH + H+ <-> 13-methyl-3-hydroxy-tetra-decanoyl-ACP + NADP  (c0br)
   Genes: fig|6666666.1104739.peg.1248

665. 13-methyl-3-hydroxy-tetra-decanoyl-ACP hydro-lyase (rxn05402_c0br), EC 4.2.1.0
   13-methyl-3-hydroxy-tetra-decanoyl-ACP -> H2O + 13-methyl-trans-tetra-dec-2-enoyl-ACP  (c0br)
   Genes: unknown gene

666. 13-methyl-trans-tetra-dec-2-enoyl-ACP:NAD+ oxidoreductase (A-specific) (rxn05443_c0br), EC 1.3.1.0
   13-methyl-trans-tetra-dec-2-enoyl-ACP + H+ + NADH -> 13-methyl-tetra-decanoyl-ACP + NAD  (c0br)
   Genes: unknown gene

667. 13-methyl-tetra-decanoyl-ACP:malonyl-[acyl-carrier-protein] C-acyltransferase (decarboxylating) (rxn05404_c0br), EC 2.3.1.0
   13-methyl-tetra-decanoyl-ACP + Malonyl-acyl-carrierprotein- -> CO2 + ACP + 15-methyl-3-oxo-hexa-decanoyl-ACP  (c0br)
   Genes: unknown gene

668. Acyl carrier protein acetyltransferase (rxn05457_c0br)
   ACP + Myristoyl-CoA -> Myristoyl-ACP + CoA  (c0br)
   Genes: unknown gene

669. fatty-acyl-ACP synthase (n-C14:0ACP), mitochondrial (rxn09436_c0br)
   ACP + CO2 + Myristoyl-ACP + H2O + 2 NADP -> Malonyl-acyl-carrierprotein- + Dodecanoyl-ACP + 2 NADPH + 2 H+  (c0br)
   Genes: unknown gene

670. 6-methyl-octanoyl-ACP:malonyl-[acyl-carrier-protein] C-acyltransferase (decarboxylating) (rxn05367_c0br), EC 2.3.1.0
   Malonyl-acyl-carrierprotein- + 6-methyl-octanoyl-ACP -> 8-methyl-3-oxo-decanoyl-ACP + ACP + CO2  (c0br)
   Genes: unknown gene

671. 3-methylbutanoyl-CoA:[acyl-carrier-protein] transferase (rxn05383_c0br), EC 2.3.1.0
   Isovaleryl-CoA + ACP -> H+ + CoA + isovaleryl-ACP  (c0br)
   Genes: unknown gene

672. 3-methylbutanoyl-ACP:malonyl-[acyl-carrier-protein] C-acyltransferase (decarboxylating) (rxn05384_c0br), EC 2.3.1.0
   isovaleryl-ACP + Malonyl-acyl-carrierprotein- -> ACP + CO2 + 5-methyl-3-oxo-hexanoyl-ACP  (c0br)
   Genes: unknown gene

673. Fatty acid biosynthesis n C18 0 (rxn10954_c0br)
   8 H2O + 16 NADP + 7 CO2 + 7 ACP + Octadecanoyl-ACP -> 15 H+ + 16 NADPH + Acetoacetyl-ACP + 7 Malonyl-acyl-carrierprotein-  (c0br)
   Genes: unknown gene

674. 11-methyl-dodecanoyl-ACP:malonyl-[acyl-carrier-protein] C-acyltransferase (decarboxylating) (rxn05400_c0br), EC 2.3.1.0
   11-methyl-dodecanoyl-ACP + Malonyl-acyl-carrierprotein- -> CO2 + ACP + 13-methyl-3-oxo-tetra-decanoyl-ACP  (c0br)
   Genes: unknown gene

675. 2-methylbutanoyl-CoA:[acyl-carrier-protein] transferase (rxn05358_c0br), EC 2.3.1.0
   2-Methylbutyryl-CoA + ACP -> 2-methylbutyryl-ACP + CoA + H+  (c0br)
   Genes: unknown gene

676. 4-methyl-3-oxo-hexanoyl-ACP:malonyl-[acyl-carrier-protein] C-acyltransferase (decarboxylating) (rxn05359_c0br), EC 2.3.1.0
   2-methylbutyryl-ACP + Malonyl-acyl-carrierprotein- -> CO2 + ACP + 4-methyl-3-oxo-hexanoyl-ACP  (c0br)
   Genes: unknown gene

677. 4-methyl-3-oxo-hexanoyl-ACP:NADP+ oxidoreductase (rxn05360_c0br), EC 1.1.1.0
   4-methyl-3-oxo-hexanoyl-ACP + NADPH + H+ <-> 4-methyl-3-hydroxy-hexanoyl-ACP + NADP  (c0br)
   Genes: fig|6666666.1104739.peg.1248

678. 4-methyl-3-hydroxy-hexanoyl-ACP hydro-lyase (rxn05361_c0br), EC 4.2.1.0
   4-methyl-3-hydroxy-hexanoyl-ACP -> 4-methyl-trans-hex-2-enoyl-ACP + H2O  (c0br)
   Genes: unknown gene

679. 4-methyl-trans-hex-2-enoyl-ACP:NADP+ oxidoreductase (A-specific) (rxn05362_c0br), EC 1.3.1.0
   4-methyl-trans-hex-2-enoyl-ACP + NADPH + H+ -> NADP + 4-methyl-hexanoyl-ACP  (c0br)
   Genes: unknown gene

680. 4-methyl-hexanoyl-ACP:malonyl-[acyl-carrier-protein] C-acyltransferase (decarboxylating) (rxn05363_c0br), EC 2.3.1.0
   4-methyl-hexanoyl-ACP + Malonyl-acyl-carrierprotein- -> ACP + CO2 + 6-methyl-3-oxo-octanoyl-ACP  (c0br)
   Genes: unknown gene

681. 6-methyl-3-oxo-octanoyl-ACP:NADP+ oxidoreductase (rxn05364_c0br), EC 1.1.1.0
   6-methyl-3-oxo-octanoyl-ACP + NADPH + H+ <-> 6-methyl-3-hydroxy-octanoyl-ACP + NADP  (c0br)
   Genes: fig|6666666.1104739.peg.1248

682. 6-methyl-3-hydroxy-octanoyl-ACP hydro-lyase (rxn05365_c0br), EC 4.2.1.0
   6-methyl-3-hydroxy-octanoyl-ACP -> 6-methyl-trans-oct-2-enoyl-ACP + H2O  (c0br)
   Genes: unknown gene

683. 6-methyl-trans-oct-2-enoyl-ACP:NAD+ oxidoreductase (A-specific) (rxn05434_c0br), EC 1.3.1.0
   6-methyl-trans-oct-2-enoyl-ACP + H+ + NADH -> NAD + 6-methyl-octanoyl-ACP  (c0br)
   Genes: unknown gene

684. 12-methyl-tetra-decanoyl-ACP:malonyl-[acyl-carrier-protein] C-acyltransferase (decarboxylating) (rxn05379_c0br), EC 2.3.1.0
   12-methyl-tetra-decanoyl-ACP + Malonyl-acyl-carrierprotein- -> 14-methyl-3-oxo-hexa-decanoyl-ACP + CO2 + ACP  (c0br)
   Genes: unknown gene

685. 14-methyl-3-oxo-hexa-decanoyl-ACP:NADP+ oxidoreductase (rxn05380_c0br), EC 1.1.1.0
   14-methyl-3-oxo-hexa-decanoyl-ACP + NADPH + H+ <-> 14-methyl-3-hydroxy-hexa-decanoyl-ACP + NADP  (c0br)
   Genes: fig|6666666.1104739.peg.1248

686. 14-methyl-3-hydroxy-hexa-decanoyl-ACP hydro-lyase (rxn05381_c0br), EC 4.2.1.0
   14-methyl-3-hydroxy-hexa-decanoyl-ACP -> 14-methyl-trans-hexa-dec-2-enoyl-ACP + H2O  (c0br)
   Genes: unknown gene

687. 14-methyl-trans-hexa-dec-2-enoyl-ACP:NADP+ oxidoreductase (A-specific) (rxn05382_c0br), EC 1.3.1.0
   14-methyl-trans-hexa-dec-2-enoyl-ACP + NADPH + H+ -> 14-methyl-hexa-decanoyl-ACP + NADP  (c0br)
   Genes: unknown gene

688. 14-methyl-hexa-decanoyl-ACP:[acyl-carrier-protein] transferase (rxn05452_c0br), EC 2.3.1.0
   2 H+ + 14-methyl-hexa-decanoyl-ACP + CoA -> ACP + fa12coa  (c0br)
   Genes: unknown gene

689. 5-methyl-hexanoyl-ACP:malonyl-[acyl-carrier-protein] C-acyltransferase (decarboxylating) (rxn05388_c0br), EC 2.3.1.0
   Malonyl-acyl-carrierprotein- + 5-methyl-hexanoyl-ACP -> ACP + 7-methyl-3-oxo-octanoyl-ACP + CO2  (c0br)
   Genes: unknown gene

690. 7-methyl-3-oxo-octanoyl-ACP:NADP+ oxidoreductase (rxn05389_c0br), EC 1.1.1.0
   7-methyl-3-oxo-octanoyl-ACP + NADPH + H+ <-> 7-methyl-3-hydroxy-octanoyl-ACP + NADP  (c0br)
   Genes: fig|6666666.1104739.peg.1248

691. 7-methyl-3-hydroxy-octanoyl-ACP hydro-lyase (rxn05390_c0br), EC 4.2.1.0
   7-methyl-3-hydroxy-octanoyl-ACP -> 7-methyl-trans-oct-2-enoyl-ACP + H2O  (c0br)
   Genes: unknown gene

692. 7-methyl-trans-oct-2-enoyl-ACP:NADP+ oxidoreductase (A-specific) (rxn05391_c0br), EC 1.3.1.0
   7-methyl-trans-oct-2-enoyl-ACP + H+ + NADPH -> 7-methyl-octanoyl-ACP + NADP  (c0br)
   Genes: unknown gene

693. 7-methyl-octanoyl-ACP:malonyl-[acyl-carrier-protein] C-acyltransferase (decarboxylating) (rxn05392_c0br), EC 2.3.1.0
   7-methyl-octanoyl-ACP + Malonyl-acyl-carrierprotein- -> 9-methyl-3-oxo-decanoyl-ACP + CO2 + ACP  (c0br)
   Genes: unknown gene

694. 9-methyl-3-oxo-decanoyl-ACP:NADP+ oxidoreductase (rxn05393_c0br), EC 1.1.1.0
   9-methyl-3-oxo-decanoyl-ACP + NADPH + H+ <-> 9-methyl-3-hydroxy-decanoyl-ACP + NADP  (c0br)
   Genes: fig|6666666.1104739.peg.1248

695. 9-methyl-3-hydroxy-decanoyl-ACP hydro-lyase (rxn05394_c0br), EC 4.2.1.0
   9-methyl-3-hydroxy-decanoyl-ACP -> 9-methyl-trans-dec-2-enoyl-ACP + H2O  (c0br)
   Genes: unknown gene

696. 9-methyl-trans-dec-2-enoyl-ACP:NAD+ oxidoreductase (A-specific) (rxn05441_c0br), EC 1.3.1.0
   9-methyl-trans-dec-2-enoyl-ACP + H+ + NADH -> 9-methyl-decanoyl-ACP + NAD  (c0br)
   Genes: unknown gene

697. 9-methyl-decanoyl-ACP:malonyl-[acyl-carrier-protein] C-acyltransferase (decarboxylating) (rxn05396_c0br), EC 2.3.1.0
   9-methyl-decanoyl-ACP + Malonyl-acyl-carrierprotein- -> ACP + CO2 + 11-methyl-3-oxo-dodecanoyl-ACP  (c0br)
   Genes: unknown gene

698. 11-methyl-3-oxo-dodecanoyl-ACP:NADP+ oxidoreductase (rxn05397_c0br), EC 1.1.1.0
   11-methyl-3-oxo-dodecanoyl-ACP + NADPH + H+ <-> 11-methyl-3-hydroxy-dodecanoyl-ACP + NADP  (c0br)
   Genes: fig|6666666.1104739.peg.1248

699. 11-methyl-3-hydroxy-dodecanoyl-ACP hydro-lyase (rxn05398_c0br), EC 4.2.1.0
   11-methyl-3-hydroxy-dodecanoyl-ACP -> H2O + 11-methyl-trans-dodec-2-enoyl-ACP  (c0br)
   Genes: unknown gene

700. 11-methyl-trans-dodec-2-enoyl-ACP:NAD+ oxidoreductase (A-specific) (rxn05442_c0br), EC 1.3.1.0
   11-methyl-trans-dodec-2-enoyl-ACP + NADH + H+ -> NAD + 11-methyl-dodecanoyl-ACP  (c0br)
   Genes: unknown gene

701. 8-methyl-decanoyl-ACP:malonyl-[acyl-carrier-protein] C-acyltransferase (decarboxylating) (rxn05371_c0br), EC 2.3.1.0
   8-methyl-decanoyl-ACP + Malonyl-acyl-carrierprotein- -> CO2 + ACP + 10-methyl-3-oxo-dodecanoyl-ACP  (c0br)
   Genes: unknown gene

702. 10-methyl-3-oxo-dodecanoyl-ACP:NADP+ oxidoreductase (rxn05372_c0br), EC 1.1.1.0
   10-methyl-3-oxo-dodecanoyl-ACP + NADPH + H+ <-> 10-methyl-3-hydroxy-dodecanoyl-ACP + NADP  (c0br)
   Genes: fig|6666666.1104739.peg.1248

703. 10-methyl-3-hydroxy-dodecanoyl-ACP hydro-lyase (rxn05373_c0br), EC 4.2.1.0
   10-methyl-3-hydroxy-dodecanoyl-ACP -> 10-methyl-trans-dodec-2-enoyl-ACP + H2O  (c0br)
   Genes: unknown gene

704. 10-methyl-trans-dodec-2-enoyl-ACP:NADP+ oxidoreductase (A-specific) (rxn05374_c0br), EC 1.3.1.0
   NADPH + 10-methyl-trans-dodec-2-enoyl-ACP + H+ -> 10-methyl-dodecanoyl-ACP + NADP  (c0br)
   Genes: unknown gene

705. 10-methyl-dodecanoyl-ACP:malonyl-[acyl-carrier-protein] C-acyltransferase (decarboxylating) (rxn05375_c0br), EC 2.3.1.0
   10-methyl-dodecanoyl-ACP + Malonyl-acyl-carrierprotein- -> CO2 + 12-methyl-3-oxo-tetra-decanoyl-ACP + ACP  (c0br)
   Genes: unknown gene

706. 12-methyl-3-oxo-tetra-decanoyl-ACP:NADP+ oxidoreductase (rxn05376_c0br), EC 1.1.1.0
   12-methyl-3-oxo-tetra-decanoyl-ACP + NADPH + H+ <-> 12-methyl-3-hydroxy-tetra-decanoyl-ACP + NADP  (c0br)
   Genes: fig|6666666.1104739.peg.1248

707. 12-methyl-3-hydroxy-tetra-decanoyl-ACP hydro-lyase (rxn05377_c0br), EC 4.2.1.0
   12-methyl-3-hydroxy-tetra-decanoyl-ACP -> 12-methyl-trans-tetra-dec-2-enoyl-ACP + H2O  (c0br)
   Genes: unknown gene

708. 12-methyl-trans-tetra-dec-2-enoyl-ACP:NAD+ oxidoreductase (A-specific) (rxn05437_c0br), EC 1.3.1.0
   H+ + 12-methyl-trans-tetra-dec-2-enoyl-ACP + NADH -> 12-methyl-tetra-decanoyl-ACP + NAD  (c0br)
   Genes: unknown gene

709. 5-methyl-3-oxo-hexanoyl-ACP:NADP+ oxidoreductase (rxn05385_c0br), EC 1.1.1.0
   5-methyl-3-oxo-hexanoyl-ACP + NADPH + H+ <-> 5-methyl-3-hydroxy-hexanoyl-ACP + NADP  (c0br)
   Genes: fig|6666666.1104739.peg.1248

710. 5-methyl-3-hydroxy-hexanoyl-ACP hydro-lyase (rxn05386_c0br), EC 4.2.1.0
   5-methyl-3-hydroxy-hexanoyl-ACP -> H2O + 5-methyl-trans-hex-2-enoyl-ACP  (c0br)
   Genes: unknown gene

711. 5-methyl-trans-hex-2-enoyl-ACP:NADP+ oxidoreductase (A-specific) (rxn05387_c0br), EC 1.3.1.0
   5-methyl-trans-hex-2-enoyl-ACP + H+ + NADPH -> 5-methyl-hexanoyl-ACP + NADP  (c0br)
   Genes: unknown gene

712. 8-methyl-3-oxo-decanoyl-ACP:NADP+ oxidoreductase (rxn05368_c0br), EC 1.1.1.0
   8-methyl-3-oxo-decanoyl-ACP + NADPH + H+ <-> 8-methyl-3-hydroxy-decanoyl-ACP + NADP  (c0br)
   Genes: fig|6666666.1104739.peg.1248

713. 8-methyl-3-hydroxy-decanoyl-ACP hydro-lyase (rxn05369_c0br), EC 4.2.1.0
   8-methyl-3-hydroxy-decanoyl-ACP -> 8-methyl-trans-dec-2-enoyl-ACP + H2O  (c0br)
   Genes: unknown gene

714. 8-methyl-trans-dec-2-enoyl-ACP:NAD+ oxidoreductase (A-specific) (rxn05435_c0br), EC 1.3.1.0
   H+ + NADH + 8-methyl-trans-dec-2-enoyl-ACP -> 8-methyl-decanoyl-ACP + NAD  (c0br)
   Genes: unknown gene

715. 15-methyl-3-oxo-hexa-decanoyl-ACP:NADP+ oxidoreductase (rxn05405_c0br), EC 1.1.1.0
   15-methyl-3-oxo-hexa-decanoyl-ACP + NADPH + H+ <-> 15-methyl-3-hydroxy-hexa-decanoyl-ACP + NADP  (c0br)
   Genes: fig|6666666.1104739.peg.1248

716. 15-methyl-3-hydroxy-hexa-decanoyl-ACP hydro-lyase (rxn05406_c0br), EC 4.2.1.0
   15-methyl-3-hydroxy-hexa-decanoyl-ACP -> 15-methyl-trans-hexa-dec-2-enoyl-ACP + H2O  (c0br)
   Genes: unknown gene

717. 15-methyl-trans-hexa-dec-2-enoyl-ACP:NADP+ oxidoreductase (A-specific) (rxn05407_c0br), EC 1.3.1.0
   H+ + 15-methyl-trans-hexa-dec-2-enoyl-ACP + NADPH -> 15-methyl-hexa-decanoyl-ACP + NADP  (c0br)
   Genes: unknown gene

718. 15-methyl-hexa-decanoyl-ACP:[acyl-carrier-protein] transferase (rxn05454_c0br), EC 2.3.1.0
   15-methyl-hexa-decanoyl-ACP + CoA + 2 H+ -> fa11coa + ACP  (c0br)
   Genes: unknown gene

719. biotin-carboxyl-carrier-protein:carbon-dioxide ligase (ADP-forming) (rxn06672_c0lr), EC 6.3.4.14
   H2CO3 + Holo-[carboxylase] + ATP <-> Carboxybiotin-carboxyl-carrier protein + ADP + Phosphate + H+  (c0lr)
   Genes: (fig|6666666.1104740.peg.1222 or fig|6666666.1104740.peg.1225) and (fig|6666666.1104740.peg.1458) and unknown gene and (fig|6666666.1104740.peg.1456)

720. Acetyl-CoA:carbon-dioxide ligase (ADP-forming) (rxn06673_c0lr), EC 6.4.1.2
   Acetyl-CoA + Carboxybiotin-carboxyl-carrier protein -> Malonyl-CoA + Holo-[carboxylase]  (c0lr)
   Genes: (fig|6666666.1104740.peg.1455) and (fig|6666666.1104740.peg.1454)

721. glycogen synthase (ADPGlc) (rxn08615_c0lr), EC 2.4.1.21
   glycogen(n-1) + ADPglucose <-> Glycogen + ADP  (c0lr)
   Genes: fig|6666666.1104740.peg.980

722. 1 4 alpha glucan branching enzyme (rxn05740_c0lr)
   Phosphate + Glycogen -> Glucose-1-phosphate + glycogen(n-1)  (c0lr)
   Genes: fig|6666666.1104740.peg.979 Closed in the default model.

723. L-Lactate dehydrogenase (menaquinone) (rxn08793_c0lr), EC 1.1.2.3
   Menaquinone 8 + L-Lactate -> Menaquinol 8 + Pyruvate  (c0lr)
   Genes: fig|6666666.1104740.peg.2034 or fig|6666666.1104740.peg.1623

724. S-adenosylmethione:2-demthylmenaquinone methyltransferase (menaquinone 7) (rxn13661_c0lr)
   Menaquinone 7 + H+ + S-Adenosyl-homocysteine -> 2dmmq7 + S-Adenosyl-L-methionine  (c0lr)
   Genes: unknown gene

725. S-adenosylmethione:2-demethylmenaquinone methyltransferase (rxn10094_c0lr)
   S-Adenosyl-L-methionine + 2-Demethylmenaquinone 8 -> S-Adenosyl-homocysteine + H+ + Menaquinone 8  (c0lr)
   Genes: unknown gene

726. 1 4 dihydroxy 2 naphthoate octaprenyltransferase (rxn05267_c0lr)
   2dmmq7 + CO2 + H+ + NADH + PPi -> 1-4-Dihydroxy-2-naphthoate + all-trans-Heptaprenyl diphosphate + NAD  (c0lr)
   Genes: unknown gene